AGORA2 Shigella flexneri K 304: Heme synthesis
Organism: Shigella flexneri K 304
9 reactions and 8 genes.

- Fe2+ + Protoporphyrin → 2 H+ + Protoheme in the cytosol. Ferrochelatase, Cytosol, encoded by SFK304_RS02755.
- Farnesyl diphosphate + H2O + Protoheme → Heme O + Diphosphate in the cytosol. Heme O synthase (EC 2.5.1.-), encoded by SFK304_RS02495.
- L-Glutamate 1-semialdehyde ⇌ 5-Amino-4-oxopentanoate in the cytosol. glutamate-1-semialdehyde aminotransferase (EC 5.4.3.8), encoded by SFK304_RS01315.
- 2 5-Amino-4-oxopentanoate → 2 H2O + H+ + Porphobilinogen in the cytosol. Porphobilinogen Synthase (EC 4.2.1.24), encoded by SFK304_RS01795.
- H2O + 4 Porphobilinogen → Hydroxymethylbilane + 4 Ammonium in the cytosol. Hydroxymethylbilane Synthase (EC 2.5.1.61, 4.3.1.8), encoded by SFK304_RS07130.
- Hydroxymethylbilane → H2O + Uroporphyrinogen III in the cytosol. Uroporphyrinogen-Iii Synthase (EC 4.2.1.75), encoded by SFK304_RS07135.
- 4 H+ + Uroporphyrinogen III → 4 CO2 + Coproporphyrinogen III in the cytosol. Uroporphyrinogen Decarboxylase (Uroporphyrinogen Iii) (EC 4.1.1.37), encoded by SFK304_RS20135.
- Coproporphyrinogen III + 2 H+ + O2 → 2 CO2 + 2 H2O + Protoporphyrinogen IX in the cytosol. Coproporphyrinogen Oxidase (O2 Required) (EC 1.3.3.3), encoded by SFK304_RS15585.
- UroporphyrinogenI + 4 H+ → 4 CO2 + Coproporphyrinogen I in the cytosol. uroporphyrinogen decarboxylase (uroporphyrinogen I) (EC 4.1.1.37), encoded by SFK304_RS20135.